One subsystem of blankName (saracardoso/Metabolic_Models), a genome-scale metabolic model of Homo sapiens: 29 reactions and 29 genes.

1. MAR04351, EC 5.3.1.6
   ribose-5-phosphate <-> ribulose-5-phosphate  (endoplasmic reticulum)
   Genes: RPIA
   Evidence: PMID 14690456, 14988808, 15234337, 2843500
   KEGG R01056; MetaNetX MNXR104084, MNXR106809

2. MAR04354, EC 5.4.2.2, 5.4.2.7
   ribose-1-phosphate <-> ribose-5-phosphate  (cytosol)
   Genes: PGM1 or PGM2
   Evidence: PMID 14953458, 3023765, 5769188, 8050998
   KEGG R01057; MetaNetX MNXR103115, MNXR106810

3. MAR04052, EC 2.7.6.1
   ATP + ribose-5-phosphate -> AMP + H+ + PRPP  (cytosol)
   Genes: PRPS2 or PRPS1 or PRPS1L1
   Evidence: PMID 11101685, 7572345
   KEGG R01049; MetaNetX MNXR103215, MNXR106802 Closed in the default model.

4. MAR04350, EC 2.7.1.15
   ADP + H+ + ribose-5-phosphate <-> ATP + ribose  (cytosol)
   Genes: BABAM2 or RBKS
   Evidence: PMID 13295274, 17618002
   KEGG R01051; MetaNetX MNXR103431, MNXR106804

5. MAR04841, EC 1.2.1.5
   H+ + NADH + ribose <-> NAD+ + ribitol  (cytosol)
   Genes: ALDH3B1 or ALDH3A1 or ALDH3B2 or ALDH1A3
   Evidence: PMID 15234337
   MetaNetX MNXR105388

6. MAR04352, EC 5.3.1.6
   ribose-5-phosphate <-> ribulose-5-phosphate  (cytosol)
   Genes: RPIA
   Evidence: PMID 14690456, 14988808, 15234337, 2843500
   KEGG R01056; MetaNetX MNXR104084, MNXR106809

7. Ribulose 5-Phosphate 3-Epimerase, EC 5.1.3.1
   2 ribulose-5-phosphate <-> 2 D-xylulose-5-phosphate  (cytosol)
   Genes: RPE
   Evidence: PMID 4382012, 13575411

8. MAR04404, EC 2.2.1.1
   D-xylulose-5-phosphate + erythrose-4-phosphate <-> fructose-6-phosphate + GAP  (cytosol)
   Genes: TKTL1 or TKTL2 or TKT
   Evidence: PMID 234468, 2495942, 2843500, 3089282, 5141430, 7115375, 7154948, 9924800
   KEGG R01067; MetaNetX MNXR104869, MNXR106812

9. MAR04565, EC 2.2.1.2
   GAP + sedoheptulose-7-phosphate <-> erythrose-4-phosphate + fructose-6-phosphate  (cytosol)
   Genes: TALDO1
   Evidence: PMID 8549825
   KEGG R08575; MetaNetX MNXR104715

10. MAR04501, EC 2.2.1.1
   D-xylulose-5-phosphate + ribose-5-phosphate <-> GAP + sedoheptulose-7-phosphate  (cytosol)
   Genes: TKTL1 or TKTL2 or TKT
   Evidence: PMID 13385248, 2495942
   KEGG R01641; MetaNetX MNXR104868, MNXR107105

11. MAR04567, EC 2.7.1.11
   ADP + H+ + sedoheptulose-1,7-bisphosphate <-> ATP + sedoheptulose-7-phosphate  (cytosol)
   Genes: PFKP or PFKL or PFKM
   Evidence: PMID 4084320, 4272358
   KEGG R01843; MetaNetX MNXR102510, MNXR105338

12. MAR04477, EC 5.1.3.1
   D-xylulose-5-phosphate -> ribulose-5-phosphate  (cytosol)
   Genes: RPE or RPEL1
   Evidence: PMID 15234337, 234468, 2843500
   KEGG R01529; MetaNetX MNXR104083 Closed in the default model.

13. MAR04568, EC 2.7.1.11
   H+ + sedoheptulose-1,7-bisphosphate + UDP -> sedoheptulose-7-phosphate + UTP  (cytosol)
   Genes: PFKP or PFKL or PFKM
   Evidence: PMID 11945275
   MetaNetX MNXR105339 Closed in the default model.

14. MAR04710, EC 5.4.2.7
   2-deoxy-D-ribose-1-phosphate -> 2-deoxy-D-ribose-5-phosphate  (cytosol)
   Genes: PGM2 or ST20
   Evidence: PMID 3023765
   KEGG R02749; MetaNetX MNXR103116 Closed in the default model.

15. MAR04398, EC 4.1.2.4
   2-deoxy-D-ribose-5-phosphate -> acetaldehyde + GAP  (cytosol)
   Genes: DERA
   Evidence: PMID 4989681, 9226884
   KEGG R01066; MetaNetX MNXR97787 Closed in the default model.

16. MAR08074, EC 2.7.1.15
   ATP + deoxyribose -> 2-deoxy-D-ribose-5-phosphate + ADP + H+  (cytosol)
   Genes: BABAM2 or RBKS
   KEGG R02750; MetaNetX MNXR97787 Closed in the default model.

17. L-Arabinitol 4-Dehydrogenase, EC 3.1.1.4
   NAD+ + D-Arabitol <-> H+ + L-xylulose + NADH  (cytosol)
   Evidence: PMID 16435225

18. Hydrolysis of Glycylphenylalanine
   H2O + Glycyl-Phenylalanine -> glycine + phenylalanine  (cytosol)
   MetaNetX MNXR100357 Closed in the default model.

19. MAR04304, EC 1.1.1.49
   glucose-6-phosphate + NADP+ -> glucono-1,5-lactone-6-phosphate + H+ + NADPH  (endoplasmic reticulum)
   Genes: G6PD
   Evidence: PMID 15774558, 16756494, 2753047, 4169027
   KEGG R00835; MetaNetX MNXR99907

20. MAR04623, EC 3.1.1.31
   glucono-1,5-lactone-6-phosphate + H2O -> 6-phospho-D-gluconate + H+  (endoplasmic reticulum)
   Genes: H6PD or PGLS
   Evidence: PMID 3858849, 3932573, 6852020, 971315
   KEGG R02035; MetaNetX MNXR102539

21. MAR04473, EC 1.1.1.44
   6-phospho-D-gluconate + NADP+ -> CO2 + NADPH + ribulose-5-phosphate  (endoplasmic reticulum)
   Genes: PGD
   Evidence: PMID 12398160, 1504088, 15558954, 16756494, 2753047, 3943305, 6212636, 7194116, 7225115, 7623792
   Rhea 10117, 10116; KEGG R01528; MetaNetX MNXR100389

22. MAR08653, EC 3.1.1.31
   glucono-1,5-lactone-6-phosphate + H+ + NADH -> glucose-6-phosphate + NAD+  (endoplasmic reticulum)
   Genes: H6PD or PGLS
   KEGG R10520; MetaNetX MNXR99907 Closed in the default model.

23. MAR04306, EC 1.1.1.49
   glucono-1,5-lactone-6-phosphate + H+ + NADPH -> glucose-6-phosphate + NADP+  (cytosol)
   Genes: G6PD
   Evidence: PMID 15774558, 16756494, 2753047, 4169027
   KEGG R00835; MetaNetX MNXR99907 Closed in the default model.

24. Glucose 6-Phosphate Dehydrogenase
   3 glucose-6-phosphate + 3 NADP+ -> 3 glucono-1,5-lactone-6-phosphate + 3 H+ + 3 NADPH  (cytosol)
   Genes: G6PD
   Evidence: PMID 4382012, 13575411

25. MAR04625, EC 3.1.1.31
   glucono-1,5-lactone-6-phosphate + H2O -> 6-phospho-D-gluconate + H+  (cytosol)
   Genes: H6PD or PGLS
   Evidence: PMID 3858849, 3932573, 6852020, 971315
   KEGG R02035; MetaNetX MNXR102539 Closed in the default model.

26. MAR04474, EC 1.1.1.44
   6-phospho-D-gluconate + NADP+ -> CO2 + NADPH + ribulose-5-phosphate  (cytosol)
   Genes: PGD
   Evidence: PMID 12398160, 1504088, 15558954, 16756494, 2753047, 3943305, 6212636, 7194116, 7225115, 7623792
   Rhea 10117, 10116; KEGG R01528; MetaNetX MNXR100389 Closed in the default model.

27. MAR04476, EC 2.3.1.57
   6-phospho-D-gluconate + ADP + H+ <-> ATP + D-gluconic acid  (cytosol)
   Genes: SAT1 or SAT2
   Evidence: PMID 10978316
   KEGG R01737; MetaNetX MNXR100390

28. Phosphogluconate Dehydrogenase, EC 1.1.1.44
   3 6-phospho-D-gluconate + 3 NADP+ -> 3 CO2 + 3 NADPH + 3 ribulose-5-phosphate  (cytosol)
   Genes: PGD
   Evidence: PMID 4382012, 13575411

29. 6-Phosphogluconolactonase, EC 3.1.1.31
   3 glucono-1,5-lactone-6-phosphate + 3 H2O -> 3 6-phospho-D-gluconate + 3 H+  (cytosol)
   Genes: PGLS
   Evidence: PMID 4382012, 13575411

Genes: PRPS2, PRPS1, PRPS1L1, G6PD, BABAM2, RBKS, RPIA, PGM1, PGM2, DERA, TKTL1, TKTL2, TKT, PGD, SAT1, SAT2, RPE, RPEL1, TALDO1, PFKP, PFKL, PFKM, H6PD, PGLS, ST20, ALDH3B1, ALDH3A1, ALDH3B2, ALDH1A3

Subsystem: Pentose phosphate pathway